Path2Models BMID000000141215: Glycine, serine and threonine metabolism
Organism: Acetobacter pasteurianus IFO 3283-26
25 reactions and 25 genes.
The model assigns no subsystems; reactions are grouped by the KEGG pathway of their KEGG reaction, so a group may be only a fragment of its pathway. Arrows are two-way because the pipeline did not curate directions.

- ATP + L-aspartate(1-) ⇌ 4-phosphonato-L-aspartic acid(2-) + ADP in the intracellular. ATP:L-aspartate 4-phosphotransferase (EC 2.7.2.4), encoded by APA26_11270.
- H(+) + 4-phosphonato-L-aspartic acid(2-) + NADPH ⇌ L-aspartate 4-semialdehyde + NADP(+) + phosphate in the intracellular. L-Aspartate-4-semialdehyde:NADP+ oxidoreductase (phosphorylating) (EC 1.2.1.11), encoded by APA26_00300.
- H(+) + NADH(2-) + L-aspartate 4-semialdehyde ⇌ L-homoserine zwitterion + NAD(+) in the intracellular. L-Homoserine:NAD+ oxidoreductase (EC 1.1.1.3), encoded by APA26_21340.
- H(+) + O-phosphonato-L-homoserine(2-) + ADP ⇌ ATP + L-homoserine zwitterion in the intracellular. ATP:L-homoserine O-phosphotransferase (EC 2.7.1.39), encoded by APA26_19760.
- H(+) + L-aspartate 4-semialdehyde + NADPH ⇌ L-homoserine zwitterion + NADP(+) in the intracellular. L-homoserine:NADP+ oxidoreductase (EC 1.1.1.3), encoded by APA26_21340.
- H(+) + 3-hydroxypyruvate + NADPH ⇌ D-glycerate + NADP(+) in the intracellular. D-Glycerate:NADP+ 2-oxidoreductase (EC 1.1.1.79, 1.1.1.81, 1.1.1.92), encoded by APA26_00840 or APA26_05700.
- H(+) + NADH(2-) + 3-hydroxypyruvate ⇌ D-glycerate + NAD(+) in the intracellular. D-Glycerate:NAD+ 2-oxidoreductase (EC 1.1.1.26, 1.1.1.29, 1.1.1.79, 1.1.1.81), encoded by APA26_00840 or APA26_05700.
- H(+) + NADH(2-) + 3-phospho-hydroxypyruvate ⇌ 3-phospho-D-glycerate + NAD(+) in the intracellular. 3-Phospho-D-glycerate:NAD+ 2-oxidoreductase (EC 1.1.1.95), encoded by APA26_11910.
- 3-phospho-D-glycerate ⇌ 2-phospho-D-glycerate in the intracellular. 2-Phospho-D-glycerate 2,3-phosphomutase (EC 5.4.2.1, 5.4.2.4), encoded by APA26_04130 or APA26_09840.
- H(+) + NADH(2-) + lipoylprotein ⇌ dihydrolipoylprotein + NAD(+) in the intracellular. dihydrolipoylprotein:NAD+ oxidoreductase (EC 1.8.1.4), encoded by APA26_07680 or APA26_12150.
- NH4(+) + dihydrolipoylprotein + (6R)-5,10-methylenetetrahydrofolate ⇌ (6S)-5,6,7,8-tetrahydrofolate + S(8)-aminomethyldihydrolipoylprotein in the intracellular. S-aminomethyldihydrolipoylprotein:(6S)-tetrahydrofolate aminomethyltransferase (ammonia-forming) (EC 2.1.2.10), encoded by APA26_24240 or APA26_19360.
- CO(2) + S(8)-aminomethyldihydrolipoylprotein ⇌ glycine + lipoylprotein in the intracellular. glycine:lipoylprotein oxidoreductase (decarboxylating and acceptor-aminomethylating) (EC 1.4.4.2), encoded by APA26_24220.
- glycine + acetaldehyde ⇌ L-allothreonine zwitterion in the intracellular. L-Allothreonine acetaldehyde-lyase (EC 4.1.2.48, 4.1.2.49, 4.1.2.5), encoded by APA26_03700.
- (6R)-5,10-methylenetetrahydrofolate + H2O + glycine ⇌ L-serine + (6S)-5,6,7,8-tetrahydrofolate in the intracellular. 5,10-Methylenetetrahydrofolate:glycine hydroxymethyltransferase (EC 2.1.2.1), encoded by APA26_19360 or APA26_24240.
- H2O + O-phospho-L-serine ⇌ L-serine + phosphate in the intracellular. O-phospho-L-serine phosphohydrolase (EC 3.1.3.2, 3.1.3.26, 3.1.3.3, 3.1.3.8), encoded by APA26_19290.
- NH4(+) + pyruvate ⇌ L-serine in the intracellular. L-serine ammonia-lyase (EC 4.2.1.13, 4.3.1.15, 4.3.1.17, 4.3.1.19), encoded by APA26_09850.
- H(+) + CMP + 3-sn-phosphatidyl-L-serine ⇌ a CDP-diacylglycerol + L-serine in the intracellular. CDP-diacylglycerol:L-serine 3-phosphatidyltransferase (EC 2.7.8.8), encoded by APA26_07820.
- H2O + D-glyceraldehyde 3-phosphate + L-tryptophan zwitterion ⇌ L-serine + (1S,2R)-1-C-(indol-3-yl)glycerol 3-phosphate(2-) in the intracellular. L-serine hydro-lyase [adding 1-C-(indol-3-yl)glycerol 3-phosphate; L-tryptophan and glyceraldehyde-3-phosphate-forming] (EC 4.2.1.20), encoded by APA26_03110 or APA26_03120.
- L-serine + glyoxylate ⇌ glycine + 3-hydroxypyruvate in the intracellular. L-Serine:glyoxylate aminotransferase (EC 2.6.1.45), encoded by APA26_19360.
- glycine + acetaldehyde ⇌ L-threonine zwitterion in the intracellular. L-threonine acetaldehyde-lyase (glycine-forming) (EC 4.1.2.48, 4.1.2.5), encoded by APA26_03700.
- NH4(+) + 2-oxobutanoate ⇌ L-threonine zwitterion in the intracellular. L-threonine ammonia-lyase (2-oxobutanoate-forming) (EC 4.3.1.19), encoded by APA26_09850.
- O-phosphonato-L-homoserine(2-) + H2O ⇌ L-threonine zwitterion + phosphate in the intracellular. O-phospho-L-homoserine phosphate-lyase (adding water;L-threonine-forming) (EC 4.2.3.1, 4.2.99.2), encoded by APA26_16770.
- H(+) + glycine + succinyl-CoA(5-) ⇌ CoA + CO(2) + 5-aminolevulinate in the intracellular. succinyl-CoA:glycine C-succinyltransferase (decarboxylating) (EC 2.3.1.37), encoded by APA26_00410.
- 2-oxoglutarate + O-phospho-L-serine ⇌ 3-phospho-hydroxypyruvate + L-glutamate in the intracellular. 3-Phosphoserine:2-oxoglutarate aminotransferase (EC 2.6.1.52), encoded by APA26_00230.
- homocysteine zwitterion + betaine ⇌ N,N-dimethylglycine zwitterion + L-methionine zwitterion in the intracellular. Trimethylaminoacetate:L-homosysteine S-methyltransferase (EC 2.1.1.5), encoded by APA26_24490 or APA26_42270.

Genes: APA26_04130, APA26_09840, APA26_11910, APA26_03700, APA26_11270, APA26_00230, APA26_19290, APA26_19360, APA26_24240, APA26_09850, APA26_16770, APA26_00300, APA26_19760, APA26_24220, APA26_00410, APA26_21340, APA26_00840, APA26_05700, APA26_07680, APA26_12150, APA26_07820, APA26_03110, APA26_03120, APA26_24490, APA26_42270